A KEGG organism pathway
Organism: Amphiprion ocellaris (clown anemonefish) (Eukaryotes > Animals > Fishes > other Teleostei) (part 2 of 14)
Derived from the reference map by orthology, which does not show that the pathway is active here.

Reaction sequence 5:
3. N,N'-Chitobiosyldiphosphodolichol <=> (GlcNAc)2 (Man)1 (PP-Dol)1. GDP-D-mannose + N,N'-Chitobiosyldiphosphodolichol <=> GDP + G00003 (R05972, EC 2.4.1.142). Catalysed by beta-1,4-mannosyltransferase: alg1 (111567271).
4. (GlcNAc)2 (Man)1 (PP-Dol)1 <=> (GlcNAc)2 (Man)2 (PP-Dol)1. GDP-D-mannose + G00003 <=> GDP + G00004 (R05973, EC 2.4.1.132). Catalysed by alpha-1,3/alpha-1,6-mannosyltransferase: alg2 (111577777).
5. (GlcNAc)2 (Man)2 (PP-Dol)1 <=> (GlcNAc)2 (Man)3 (PP-Dol)1. GDP-D-mannose + G00004 <=> GDP + G00005 (R06238, EC 2.4.1.257). Catalysed by alpha-1,3/alpha-1,6-mannosyltransferase: alg2.
6. (GlcNAc)2 (Man)3 (PP-Dol)1 <=> (GlcNAc)2 (Man)4 (PP-Dol)1. G00005 + GDP-D-mannose <=> G10526 + GDP (R06127, EC 2.4.1.131). Catalysed by alpha-1,2-mannosyltransferase: 111570845, alg11 (111580790).
7. (GlcNAc)2 (Man)4 (PP-Dol)1 <=> (GlcNAc)2 (Man)5 (PP-Dol)1. G10526 + GDP-D-mannose <=> G00006 + GDP (R06128, EC 2.4.1.131). Catalysed by alpha-1,2-mannosyltransferase: 111570845, alg11.
8. (GlcNAc)2 (Man)5 (PP-Dol)1 <=> (GlcNAc)2 (Man)6 (PP-Dol)1. Dolichyl phosphate D-mannose + G00006 <=> Dolichyl phosphate + G10595 (R06258, EC 2.4.1.258). Catalysed by alpha-1,3-mannosyltransferase: alg3 (111582584).
9. (GlcNAc)2 (Man)6 (PP-Dol)1 <=> (GlcNAc)2 (Man)7 (PP-Dol)1. Dolichyl phosphate D-mannose + G10595 <=> Dolichyl phosphate + G10596 (R06259, EC 2.4.1.259). Catalysed by alpha-1,2-mannosyltransferase: alg9 (111580640).
10. (GlcNAc)2 (Man)7 (PP-Dol)1 <=> (GlcNAc)2 (Man)8 (PP-Dol)1. Dolichyl phosphate D-mannose + G10596 <=> Dolichyl phosphate + G10597 (R06260, EC 2.4.1.260). Catalysed by alpha-1,6-mannosyltransferase: alg12 (111565703).
11. (GlcNAc)2 (Man)8 (PP-Dol)1 <=> (GlcNAc)2 (Man)9 (PP-Dol)1. Dolichyl phosphate D-mannose + G10597 <=> Dolichyl phosphate + G00007 (R06261, EC 2.4.1.261). Catalysed by alpha-1,2-mannosyltransferase: alg9.
12. From the substrate of step 1: Dolichyl phosphate <=> Dolichyl beta-D-glucosyl phosphate. UDP-glucose + Dolichyl phosphate <=> UDP + Dolichyl beta-D-glucosyl phosphate (R01005, EC 2.4.1.117). Catalysed by dolichyl-phosphate beta-glucosyltransferase: alg5 (111565933).
13. Dolichyl beta-D-glucosyl phosphate + (GlcNAc)2 (Man)9 (PP-Dol)1 <=> (Glc)1 (GlcNAc)2 (Man)9 (PP-Dol)1. Dolichyl D-glucosyl phosphate + G00007 <=> Dolichyl phosphate + G10598 (R06262, EC 2.4.1.267). Catalysed by alpha-1,3-glucosyltransferase: alg6 (111575419).
14. (Glc)1 (GlcNAc)2 (Man)9 (PP-Dol)1 <=> (Glc)2 (GlcNAc)2 (Man)9 (PP-Dol)1. Dolichyl D-glucosyl phosphate + G10598 <=> Dolichyl phosphate + G10599 (R06263, EC 2.4.1.265). Catalysed by alpha-1,3-glucosyltransferase: alg8 (111584358).
15. (Glc)2 (GlcNAc)2 (Man)9 (PP-Dol)1 <=> (Glc)3 (GlcNAc)2 (Man)9 (PP-Dol)1. Dolichyl D-glucosyl phosphate + G10599 <=> Dolichyl phosphate + G00008 (R06264, EC 2.4.1.256). Catalysed by alpha-1,2-glucosyltransferase: alg10 (111582869).

Reaction sequence 6:
1. Acetyl-CoA + Oxaloacetate <=> Citrate. Citrate + CoA <=> Acetyl-CoA + H2O + Oxaloacetate (R00351, EC 2.3.3.1). Catalysed by citrate synthase: cs (111581808).
2. Citrate <=> Isocitrate. Citrate <=> cis-Aconitate + H2O (R01325, EC 4.2.1.3). Catalysed by aconitate hydratase: 111570322, aco2 (111574399), aco1 (111581171). Then: Isocitrate <=> cis-Aconitate + H2O (R01900, EC 4.2.1.3). Catalysed by aconitate hydratase: 111570322, aco2, aco1. Alternatively: Citrate <=> Isocitrate (R01324, EC 4.2.1.3). Catalysed by aconitate hydratase: 111570322, aco2, aco1.
3. Isocitrate <=> 2-Oxoglutarate. Isocitrate + NADP+ <=> Oxalosuccinate + NADPH + H+ (R01899, EC 1.1.1.42). Catalysed by isocitrate dehydrogenase: idh2 (111582091), idh1 (111585775), 111587580. Then: Oxalosuccinate <=> 2-Oxoglutarate + CO2 (R00268, EC 1.1.1.42). Catalysed by isocitrate dehydrogenase: idh2, idh1, 111587580. Alternatively: Isocitrate + NADP+ <=> 2-Oxoglutarate + CO2 + NADPH + H+ (R00267, EC 1.1.1.42). Catalysed by isocitrate dehydrogenase: idh2, idh1, 111587580. Alternatively: Isocitrate + NAD+ <=> 2-Oxoglutarate + CO2 + NADH + H+ (R00709, EC 1.1.1.41). Catalysed by isocitrate dehydrogenase (NAD+): 111564476, 111567961, 111569363, idh3g (111576520), idh3b (111578747), idh3a (111581263).
4. 2-Oxoglutarate + Enzyme N6-(lipoyl)lysine => [Dihydrolipoyllysine-residue succinyltransferase] S-succinyldihydrolipoyllysine. 2-Oxoglutarate + Thiamin diphosphate <=> 3-Carboxy-1-hydroxypropyl-ThPP + CO2 (R00621, EC 1.2.4.2). Catalysed by 2-oxoglutarate dehydrogenase E1 component: ogdhl (111564369), ogdhb (111570189), ogdha (111571237). Then: 3-Carboxy-1-hydroxypropyl-ThPP + Enzyme N6-(lipoyl)lysine <=> [Dihydrolipoyllysine-residue succinyltransferase] S-succinyldihydrolipoyllysine + Thiamin diphosphate (R03316, EC 1.2.4.2). Catalysed by 2-oxoglutarate dehydrogenase E1 component: ogdhl, ogdhb, ogdha. Alternatively: 2-Oxoglutarate + Enzyme N6-(lipoyl)lysine <=> [Dihydrolipoyllysine-residue succinyltransferase] S-succinyldihydrolipoyllysine + CO2 (R01700, EC 1.2.4.2). Catalysed by 2-oxoglutarate dehydrogenase E1 component: ogdhl, ogdhb, ogdha.
5. [Dihydrolipoyllysine-residue succinyltransferase] S-succinyldihydrolipoyllysine => Succinyl-CoA + Enzyme N6-(dihydrolipoyl)lysine. Succinyl-CoA + Enzyme N6-(dihydrolipoyl)lysine <=> CoA + [Dihydrolipoyllysine-residue succinyltransferase] S-succinyldihydrolipoyllysine (R02570, EC 2.3.1.61). Catalysed by 2-oxoglutarate dehydrogenase E2 component (dihydrolipoamide succinyltransferase): dlst (111577217), 111583364.
6. Enzyme N6-(dihydrolipoyl)lysine <=> Enzyme N6-(lipoyl)lysine. Enzyme N6-(dihydrolipoyl)lysine + NAD+ <=> Enzyme N6-(lipoyl)lysine + NADH + H+ (R07618, EC 1.8.1.4). Catalysed by dihydrolipoyl dehydrogenase: dldh (111567523).
7. Succinyl-CoA <=> Succinate. GTP + Succinate + CoA <=> GDP + Orthophosphate + Succinyl-CoA (R00432, EC 6.2.1.4). Catalysed by succinyl-CoA synthetase alpha subunit: suclg1 (111567773); succinyl-CoA synthetase beta subunit: sucla2 (111570839), suclg2 (111588787). Alternatively: ITP + Succinate + CoA <=> IDP + Orthophosphate + Succinyl-CoA (R00727, EC 6.2.1.4). Catalysed by succinyl-CoA synthetase alpha subunit: suclg1; succinyl-CoA synthetase beta subunit: sucla2, suclg2.
8. Succinate <=> Fumarate. Quinone + Succinate <=> Hydroquinone + Fumarate (R02164, EC 1.3.5.1). Catalysed by succinate dehydrogenase (ubiquinone) flavoprotein subunit: sdha (111572960); succinate dehydrogenase (ubiquinone) iron-sulfur subunit: 111564743, sdhb (111574361); succinate dehydrogenase (ubiquinone) cytochrome b560 subunit: sdhc (111574631); succinate dehydrogenase (ubiquinone) membrane anchor subunit: sdhdb (111571475).
9. Fumarate <=> (S)-Malate. (S)-Malate <=> Fumarate + H2O (R01082, EC 4.2.1.2). Catalysed by fumarate hydratase, class II: fh (111564942).
10. (S)-Malate <=> Oxaloacetate. (S)-Malate + NAD+ <=> Oxaloacetate + NADH + H+ (R00342, EC 1.1.1.37). Catalysed by malate dehydrogenase: 111583457, mdh1ab (111585118); malate dehydrogenase: mdh2 (111562480).

Reaction sequence 7:
1. beta-D-Glucose 6-phosphate <=> D-Glucono-1,5-lactone 6-phosphate. beta-D-Glucose 6-phosphate + NADP+ <=> D-Glucono-1,5-lactone 6-phosphate + NADPH + H+ (R02736, EC 1.1.1.363, 1.1.1.49). Catalysed by glucose-6-phosphate 1-dehydrogenase: g6pd (111567035), 111576528; hexose-6-phosphate dehydrogenase: h6pd (111584759). Alternatively: beta-D-Glucose 6-phosphate + NAD+ <=> D-Glucono-1,5-lactone 6-phosphate + NADH + H+ (R10907, EC 1.1.1.363). Catalysed by glucose-6-phosphate 1-dehydrogenase: g6pd, 111576528.
2. D-Glucono-1,5-lactone 6-phosphate <=> 6-Phospho-D-gluconate. D-Glucono-1,5-lactone 6-phosphate + H2O <=> 6-Phospho-D-gluconate (R02035, EC 3.1.1.31). Catalysed by 6-phosphogluconolactonase: pgls (111573659); hexose-6-phosphate dehydrogenase: h6pd.
3. 6-Phospho-D-gluconate <=> D-Ribulose 5-phosphate. 6-Phospho-D-gluconate + NADP+ <=> D-Ribulose 5-phosphate + CO2 + NADPH + H+ (R01528, EC 1.1.1.44). Catalysed by 6-phosphogluconate dehydrogenase: pgd (111573226). Alternatively: 6-Phospho-D-gluconate + NAD+ <=> D-Ribulose 5-phosphate + CO2 + NADH + H+ (R10221, EC 1.1.1.343). Catalysed by 6-phosphogluconate dehydrogenase: pgd.
4. D-Ribulose 5-phosphate <=> D-Xylulose 5-phosphate (R01529, EC 5.1.3.1). Catalysed by ribulose-phosphate 3-epimerase: rpe (111578969).
5. From the product of step 3: D-Ribulose 5-phosphate <=> D-Ribose 5-phosphate. D-Ribose 5-phosphate <=> D-Ribulose 5-phosphate (R01056, EC 5.3.1.6). Catalysed by ribose 5-phosphate isomerase A: rpia (111569318).
6. D-Ribose 5-phosphate + D-Xylulose 5-phosphate <=> Sedoheptulose 7-phosphate + D-Glyceraldehyde 3-phosphate. Sedoheptulose 7-phosphate + D-Glyceraldehyde 3-phosphate <=> D-Ribose 5-phosphate + D-Xylulose 5-phosphate (R01641, EC 2.2.1.1). Catalysed by transketolase: tkta (111571957), tktb (111573847), 111585907.
7. Sedoheptulose 7-phosphate + D-Glyceraldehyde 3-phosphate <=> D-Erythrose 4-phosphate + D-Fructose 6-phosphate (R08575, EC 2.2.1.2). Catalysed by transaldolase: taldo1 (111568565).
8. D-Erythrose 4-phosphate + D-Xylulose 5-phosphate <=> D-Fructose 6-phosphate + D-Glyceraldehyde 3-phosphate. D-Fructose 6-phosphate + D-Glyceraldehyde 3-phosphate <=> D-Erythrose 4-phosphate + D-Xylulose 5-phosphate (R01067, EC 2.2.1.1). Catalysed by transketolase: tkta, tktb, 111585907.
9. D-Fructose 6-phosphate <=> alpha-D-Glucose 6-phosphate. alpha-D-Glucose 6-phosphate <=> D-Fructose 6-phosphate (R13199, EC 5.3.1.9). Catalysed by glucose-6-phosphate isomerase: gpib (111572242), 111578303.
10. alpha-D-Glucose 6-phosphate <=> beta-D-Glucose 6-phosphate (R02739, EC 5.3.1.9). Catalysed by glucose-6-phosphate isomerase: gpib, 111578303.

Reaction sequence 8:
1. alpha-D-Glucose <=> alpha-D-Glucose 6-phosphate. ATP + alpha-D-Glucose <=> ADP + alpha-D-Glucose 6-phosphate (R01786, EC 2.7.1.1, 2.7.1.2). Catalysed by hexokinase: 111571320, 111576190, 111576191, hk2 (111576917), 111581369; glucokinase: gck (111567820). Alternatively: alpha-D-Glucose + ADP <=> alpha-D-Glucose 6-phosphate + AMP (R09085, EC 2.7.1.147). Catalysed by ADP-dependent glucokinase: adpgk (111583744), adpgk2 (111585860).
2. alpha-D-Glucose 6-phosphate <=> D-Fructose 6-phosphate. Reaction R13199 (gpib, 111578303), as in step 9 of reaction sequence 7.
3. D-Fructose 6-phosphate <=> D-Fructose 1,6-bisphosphate. ATP + D-Fructose 6-phosphate <=> ADP + D-Fructose 1,6-bisphosphate (R00756, EC 2.7.1.11). Catalysed by 6-phosphofructokinase 1: 111563872, pfkm (111566980), pfkla (111575578), pfkpa (111577540), pfkmb (111588746).
4. D-Fructose 1,6-bisphosphate <=> Glycerone phosphate + D-Glyceraldehyde 3-phosphate (R01068, EC 4.1.2.13). Catalysed by fructose-bisphosphate aldolase, class I: aldob (111569501), aldoca (111570123), aldocb (111577734), 111581579.
5. Glycerone phosphate <=> D-Glyceraldehyde 3-phosphate. D-Glyceraldehyde 3-phosphate <=> Glycerone phosphate (R01015, EC 5.3.1.1). Catalysed by triosephosphate isomerase (TIM): tpi1a (111569237), tpi1b (111571079).
6. D-Glyceraldehyde 3-phosphate <=> 3-Phospho-D-glyceroyl phosphate. D-Glyceraldehyde 3-phosphate + Orthophosphate + NAD+ <=> 3-Phospho-D-glyceroyl phosphate + NADH + H+ (R01061, EC 1.2.1.12). Catalysed by glyceraldehyde 3-phosphate dehydrogenase (phosphorylating): gapdh (111564297), 111567351, 111584469, 111585177; glyceraldehyde-3-phosphate dehydrogenase (phosphorylating), spermatogenic: gapdhs (111586828).
7. 3-Phospho-D-glyceroyl phosphate <=> 3-Phospho-D-glycerate. ATP + 3-Phospho-D-glycerate <=> ADP + 3-Phospho-D-glyceroyl phosphate (R01512, EC 2.7.2.3). Catalysed by phosphoglycerate kinase: pgk1 (111563005).
8. 3-Phospho-D-glycerate <=> 2-Phospho-D-glycerate. 2-Phospho-D-glycerate <=> 3-Phospho-D-glycerate (R01518, EC 5.4.2.11). Catalysed by 2,3-bisphosphoglycerate-dependent phosphoglycerate mutase: 111564371, pgam2 (111565727), pgam1b (111571862), 111572233; bisphosphoglycerate/phosphoglycerate mutase: bpgm (111567052).
9. 2-Phospho-D-glycerate <=> Phosphoenolpyruvate. 2-Phospho-D-glycerate <=> Phosphoenolpyruvate + H2O (R00658, EC 4.2.1.11). Catalysed by enolase 1/2/3: eno1b (111563212), eno1a (111570041), 111571074, eno3 (111584160), eno2 (111586836); enolase 4: eno4 (111586843).
10. Phosphoenolpyruvate <=> Pyruvate. ATP + Pyruvate <=> ADP + Phosphoenolpyruvate (R00200, EC 2.7.1.40). Catalysed by pyruvate kinase: pklr (111567467), pkma (111567617), pkmb (111587605).

Reaction sequence 9:
1. Dolichyl phosphate D-mannose + [Protein]-L-serine <=> (Man)1 (Ser/Thr)1. Dolichyl phosphate D-mannose + [Protein]-L-serine <=> Dolichyl phosphate + G13027 (R07620, EC 2.4.1.109). Catalysed by dolichyl-phosphate-mannose-protein mannosyltransferase: pomt2 (111577223), 111587603, pomt1 (118469393).
2. (Man)1 (Ser/Thr)1 <=> (GlcNAc)1 (Man)1 (Ser/Thr)1. UDP-N-acetyl-D-glucosamine + G13027 <=> UDP + G13087 (R11407, EC 2.4.1.312). Catalysed by protein O-mannose beta-1,4-N-acetylglucosaminyltransferase: pomgnt2 (111573758).
3. (GlcNAc)1 (Man)1 (Ser/Thr)1 <=> O-mannose core M3. G13087 + UDP-N-acetyl-D-galactosamine <=> O-mannose core M3 + UDP (R12292, EC 2.4.1.313). Catalysed by beta-1,3-N-acetylgalactosaminyltransferase 2: b3galnt2 (111573739).
4. O-mannose core M3 <=> Phospho-core M3. O-mannose core M3 + ATP <=> Phospho-core M3 + ADP (R12293, EC 2.7.1.183). Catalysed by glycoprotein-mannosyl O6-kinase: pomk (111579159).
5. New starting compound: CTP + D-Ribitol 5-phosphate <=> CDP-ribitol. CTP + D-Ribitol 5-phosphate <=> Diphosphate + CDP-ribitol (R02921, EC 2.7.7.40). Catalysed by D-ribitol-5-phosphate cytidylyltransferase: crppa (111589041).
6. CDP-ribitol + Phospho-core M3 <=> (GalNAc)1 (GlcNAc)1 (Man)1 (Rib-ol)1 (P)2 (Ser/Thr)1. Phospho-core M3 + CDP-ribitol <=> G13093 + CMP (R12294, EC 2.7.8.-). Catalysed by fukutin: fktn (111568818).
7. (GalNAc)1 (GlcNAc)1 (Man)1 (Rib-ol)1 (P)2 (Ser/Thr)1 <=> (GalNAc)1 (GlcNAc)1 (Man)1 (Rib-ol)2 (P)3 (Ser/Thr)1. G13093 + CDP-ribitol <=> G13094 + CMP (R12295, EC 2.7.8.-). Catalysed by fukutin-related protein: fkrp (111578697).
8. (GalNAc)1 (GlcNAc)1 (Man)1 (Rib-ol)2 (P)3 (Ser/Thr)1 <=> (GalNAc)1 (GlcNAc)1 (Man)1 (Rib-ol)2 (Xyl)1 (P)3 (Ser/Thr)1. UDP-D-xylose + G13094 <=> UDP + G13095 (R12244, EC 2.4.2.61). Catalysed by alpha-dystroglycan beta1,4-xylosyltransferase: rxylt1 (111575928).
9. (GalNAc)1 (GlcNAc)1 (Man)1 (Rib-ol)2 (Xyl)1 (P)3 (Ser/Thr)1 <=> (GalNAc)1 (GlcA)1 (GlcNAc)1 (Man)1 (Rib-ol)2 (Xyl)1 (P)3 (Ser/Thr)1. G13095 + UDP-D-glucuronate <=> G13096 + UDP (R12296, EC 2.4.1.-). Catalysed by beta-1,4-glucuronyltransferase 1: b4gat1 (111576837).
10. (GalNAc)1 (GlcA)1 (GlcNAc)1 (Man)1 (Rib-ol)2 (Xyl)1 (P)3 (Ser/Thr)1 <=> (GalNAc)1 (GlcA)1 (GlcNAc)1 (Man)1 (Rib-ol)2 (Xyl)2 (P)3 (Ser/Thr)1. G13096 + UDP-D-xylose <=> G13097 + UDP (R12297, EC 2.4.2.-). Catalysed by glycosyltransferase-like protein LARGE: large1 (111573505), large2 (111582204).
11. (GalNAc)1 (GlcA)1 (GlcNAc)1 (Man)1 (Rib-ol)2 (Xyl)2 (P)3 (Ser/Thr)1 <=> (GalNAc)1 (GlcA)2 (GlcNAc)1 (Man)1 (Rib-ol)2 (Xyl)2 (P)3 (Ser/Thr)1. G13097 + UDP-D-glucuronate <=> G13098 + UDP (R12298, EC 2.4.1.-). Catalysed by glycosyltransferase-like protein LARGE: large1, large2.

Reaction sequence 10 (genes listed for only part of it):
1. 5-Phospho-alpha-D-ribose 1-diphosphate + L-Glutamine <=> 5-Phosphoribosylamine. 5-Phosphoribosylamine + Diphosphate + L-Glutamate <=> L-Glutamine + 5-Phospho-alpha-D-ribose 1-diphosphate + H2O (R01072, EC 2.4.2.14). Catalysed by amidophosphoribosyltransferase: ppat (111569590).
2. 5-Phosphoribosylamine <=> 5'-Phosphoribosylglycinamide. ATP + 5-Phosphoribosylamine + Glycine <=> ADP + Orthophosphate + 5'-Phosphoribosylglycinamide (R04144, EC 6.3.4.13). Catalysed by phosphoribosylamine--glycine ligase / phosphoribosylglycinamide formyltransferase / phosphoribosylformylglycinamidine cyclo-ligase: gart (111587765).
3. 5'-Phosphoribosylglycinamide <=> 5'-Phosphoribosyl-N-formylglycinamide. 10-Formyltetrahydrofolate + 5'-Phosphoribosylglycinamide <=> Tetrahydrofolate + 5'-Phosphoribosyl-N-formylglycinamide (R04325, EC 2.1.2.2). Catalysed by phosphoribosylamine--glycine ligase / phosphoribosylglycinamide formyltransferase / phosphoribosylformylglycinamidine cyclo-ligase: gart.
4. 5'-Phosphoribosyl-N-formylglycinamide <=> 2-(Formamido)-N1-(5'-phosphoribosyl)acetamidine. ATP + 5'-Phosphoribosyl-N-formylglycinamide + L-Glutamine + H2O <=> ADP + Orthophosphate + 2-(Formamido)-N1-(5'-phosphoribosyl)acetamidine + L-Glutamate (R04463, EC 6.3.5.3). Catalysed by phosphoribosylformylglycinamidine synthase: pfas (111564986).
5. 2-(Formamido)-N1-(5'-phosphoribosyl)acetamidine <=> Aminoimidazole ribotide. ATP + 2-(Formamido)-N1-(5'-phosphoribosyl)acetamidine <=> ADP + Orthophosphate + Aminoimidazole ribotide (R04208, EC 6.3.3.1). Catalysed by phosphoribosylamine--glycine ligase / phosphoribosylglycinamide formyltransferase / phosphoribosylformylglycinamidine cyclo-ligase: gart.
6. Aminoimidazole ribotide <=> 5-Carboxyamino-1-(5-phospho-D-ribosyl)imidazole. Reaction R07404. No gene is listed for this step.
7. 5-Carboxyamino-1-(5-phospho-D-ribosyl)imidazole <=> 1-(5-Phospho-D-ribosyl)-5-amino-4-imidazolecarboxylate. Reaction R07405. No gene is listed for this step.
- Alternative to steps 6-7: Aminoimidazole ribotide <=> 1-(5-Phospho-D-ribosyl)-5-amino-4-imidazolecarboxylate. 1-(5-Phospho-D-ribosyl)-5-amino-4-imidazolecarboxylate <=> Aminoimidazole ribotide + CO2 (R04209, EC 4.1.1.21). Catalysed by phosphoribosylaminoimidazole carboxylase / phosphoribosylaminoimidazole-succinocarboxamide synthase: paics (111569591).
8. 1-(5-Phospho-D-ribosyl)-5-amino-4-imidazolecarboxylate <=> 1-(5'-Phosphoribosyl)-5-amino-4-(N-succinocarboxamide)-imidazole. ATP + 1-(5-Phospho-D-ribosyl)-5-amino-4-imidazolecarboxylate + L-Aspartate <=> ADP + Orthophosphate + 1-(5'-Phosphoribosyl)-5-amino-4-(N-succinocarboxamide)-imidazole (R04591, EC 6.3.2.6). Catalysed by phosphoribosylaminoimidazole carboxylase / phosphoribosylaminoimidazole-succinocarboxamide synthase: paics.
9. 1-(5'-Phosphoribosyl)-5-amino-4-(N-succinocarboxamide)-imidazole <=> 1-(5'-Phosphoribosyl)-5-amino-4-imidazolecarboxamide. 1-(5'-Phosphoribosyl)-5-amino-4-(N-succinocarboxamide)-imidazole <=> Fumarate + 1-(5'-Phosphoribosyl)-5-amino-4-imidazolecarboxamide (R04559, EC 4.3.2.2). Catalysed by adenylosuccinate lyase: adsl (111579429).
10. 1-(5'-Phosphoribosyl)-5-amino-4-imidazolecarboxamide <=> 1-(5'-Phosphoribosyl)-5-formamido-4-imidazolecarboxamide. 10-Formyltetrahydrofolate + 1-(5'-Phosphoribosyl)-5-amino-4-imidazolecarboxamide <=> Tetrahydrofolate + 1-(5'-Phosphoribosyl)-5-formamido-4-imidazolecarboxamide (R04560, EC 2.1.2.3). Catalysed by phosphoribosylaminoimidazolecarboxamide formyltransferase / IMP cyclohydrolase: atic (111564849).
11. 1-(5'-Phosphoribosyl)-5-formamido-4-imidazolecarboxamide <=> IMP. IMP + H2O <=> 1-(5'-Phosphoribosyl)-5-formamido-4-imidazolecarboxamide (R01127, EC 3.5.4.10). Catalysed by phosphoribosylaminoimidazolecarboxamide formyltransferase / IMP cyclohydrolase: atic.

Reaction sequence 11:
1. L-Lysine <=> N6-(L-1,3-Dicarboxypropyl)-L-lysine. N6-(L-1,3-Dicarboxypropyl)-L-lysine + NADP+ + H2O <=> L-Lysine + 2-Oxoglutarate + NADPH + H+ (R00716, EC 1.5.1.8). Catalysed by alpha-aminoadipic semialdehyde synthase: aass (111567529).
2. N6-(L-1,3-Dicarboxypropyl)-L-lysine <=> L-2-Aminoadipate 6-semialdehyde. N6-(L-1,3-Dicarboxypropyl)-L-lysine + NAD+ + H2O <=> L-Glutamate + L-2-Aminoadipate 6-semialdehyde + NADH + H+ (R02313, EC 1.5.1.9). Catalysed by alpha-aminoadipic semialdehyde synthase: aass.
3. L-2-Aminoadipate 6-semialdehyde <=> L-2-Aminoadipate. L-2-Aminoadipate 6-semialdehyde + NAD+ + H2O <=> L-2-Aminoadipate + NADH + H+ (R03102, EC 1.2.1.31). Catalysed by aldehyde dehydrogenase family 7 member A1: aldh7a1 (111565984). Alternatively: L-2-Aminoadipate 6-semialdehyde + NADP+ + H2O <=> L-2-Aminoadipate + NADPH + H+ (R03103, EC 1.2.1.31). Catalysed by aldehyde dehydrogenase family 7 member A1: aldh7a1.
4. L-2-Aminoadipate <=> 2-Oxoadipate. L-2-Aminoadipate + 2-Oxoglutarate <=> 2-Oxoadipate + L-Glutamate (R01939, EC 2.6.1.39). Catalysed by kynurenine/2-aminoadipate aminotransferase: aadat (111576833).
5. 2-Oxoadipate + Enzyme N6-(lipoyl)lysine => [Dihydrolipoyllysine-residue succinyltransferase] S-glutaryldihydrolipoyllysine. 2-Oxoadipate + Enzyme N6-(lipoyl)lysine <=> [Dihydrolipoyllysine-residue succinyltransferase] S-glutaryldihydrolipoyllysine + CO2 (R01940, EC 1.2.4.-). Catalysed by 2-oxoadipate dehydrogenase E1 component: dhtkd1 (111566787). Alternatively: 2-Oxoadipate + Thiamin diphosphate <=> 4-Carboxy-1-hydroxybutyryl-ThPP + CO2 (R13166, EC 1.2.4.-). Catalysed by 2-oxoadipate dehydrogenase E1 component: dhtkd1. Then: 4-Carboxy-1-hydroxybutyryl-ThPP + Enzyme N6-(lipoyl)lysine <=> [Dihydrolipoyllysine-residue succinyltransferase] S-glutaryldihydrolipoyllysine + Thiamin diphosphate (R13167, EC 1.2.4.-). Catalysed by 2-oxoadipate dehydrogenase E1 component: dhtkd1.
6. [Dihydrolipoyllysine-residue succinyltransferase] S-glutaryldihydrolipoyllysine => Glutaryl-CoA. Glutaryl-CoA + Enzyme N6-(dihydrolipoyl)lysine <=> CoA + [Dihydrolipoyllysine-residue succinyltransferase] S-glutaryldihydrolipoyllysine (R02571, EC 2.3.1.61). Catalysed by 2-oxoglutarate dehydrogenase E2 component (dihydrolipoamide succinyltransferase): dlst, 111583364.
- Alternative to steps 5-6: 2-Oxoadipate <=> Glutaryl-CoA. 2-Oxoadipate + CoA + NAD+ <=> Glutaryl-CoA + CO2 + NADH + H+ (R01933, EC 1.2.1.-). Catalysed by dihydrolipoyl dehydrogenase: dldh; 2-oxoglutarate dehydrogenase E2 component (dihydrolipoamide succinyltransferase): dlst, 111583364; 2-oxoadipate dehydrogenase E1 component: dhtkd1.
7. New starting compound: Enzyme N6-(dihydrolipoyl)lysine <=> Enzyme N6-(lipoyl)lysine. Reaction R07618 (dldh), as in step 6 of reaction sequence 6.
8. From the product of step 6: Glutaryl-CoA <=> Crotonoyl-CoA. Glutaryl-CoA + Electron-transferring flavoprotein <=> Crotonoyl-CoA + Reduced electron-transferring flavoprotein + CO2 (R02488, EC 1.3.8.6). Catalysed by glutaryl-CoA dehydrogenase: gcdhb (111570605), gcdha (111582739).
9. Crotonoyl-CoA <=> (S)-3-Hydroxybutanoyl-CoA. Reaction R03026 (echs1, ehhadh, hadhab, hadhaa), as in step 26 of reaction sequence 2.
10. (S)-3-Hydroxybutanoyl-CoA <=> Acetoacetyl-CoA. Reaction R01975 (111570983, hadh, ehhadh), as in step 27 of reaction sequence 2.

Reaction sequence 12 (genes listed for only part of it):
1. L-Methionine <=> S-Adenosyl-L-methionine. Orthophosphate + Diphosphate + S-Adenosyl-L-methionine <=> ATP + L-Methionine + H2O (R00177, EC 2.5.1.6). Catalysed by S-adenosylmethionine synthetase: mat2b (111563405), mat1a (111564362), mat2al (111565808), mat2aa (111570730), mat2ab (111575840), 111581339, 129350842.
2. S-Adenosyl-L-methionine <=> S-Adenosylmethioninamine. S-Adenosyl-L-methionine + H+ <=> S-Adenosylmethioninamine + CO2 (R00178, EC 4.1.1.50). Catalysed by S-adenosylmethionine decarboxylase: amd1 (111585830).
3. S-Adenosylmethioninamine <=> 5'-Methylthioadenosine. S-Adenosylmethioninamine + Putrescine <=> 5'-Methylthioadenosine + Spermidine (R01920, EC 2.5.1.16). Catalysed by spermidine synthase: srm (111566406).
4. 5'-Methylthioadenosine <=> 5-Methylthio-D-ribose. Reaction R01401. No gene is listed for this step.
5. 5-Methylthio-D-ribose <=> S-Methyl-5-thio-D-ribose 1-phosphate. Reaction R04143. No gene is listed for this step.
- Alternative to steps 4-5: 5'-Methylthioadenosine <=> S-Methyl-5-thio-D-ribose 1-phosphate. 5'-Methylthioadenosine + Orthophosphate <=> Adenine + S-Methyl-5-thio-D-ribose 1-phosphate (R01402, EC 2.4.2.28). Catalysed by 5'-methylthioadenosine phosphorylase: mtap (111582894); purine-nucleoside/S-methyl-5'-thioadenosine phosphorylase / adenosine deaminase: lacc1 (111588816).
6. S-Methyl-5-thio-D-ribose 1-phosphate <=> S-Methyl-5-thio-D-ribulose 1-phosphate (R04420, EC 5.3.1.23). Catalysed by methylthioribose-1-phosphate isomerase: mri1 (111571851).
7. S-Methyl-5-thio-D-ribulose 1-phosphate <=> 2,3-Diketo-5-methylthiopentyl-1-phosphate. S-Methyl-5-thio-D-ribulose 1-phosphate <=> 2,3-Diketo-5-methylthiopentyl-1-phosphate + H2O (R07392, EC 4.2.1.109). Catalysed by methylthioribulose-1-phosphate dehydratase: 111573479, apip (111588879).
8. 2,3-Diketo-5-methylthiopentyl-1-phosphate <=> 2-Hydroxy-3-keto-5-methylthiopentenyl-1-phosphate. Reaction R07393. No gene is listed for this step.
9. 2-Hydroxy-3-keto-5-methylthiopentenyl-1-phosphate <=> 1,2-Dihydroxy-5-(methylthio)pent-1-en-3-one. Reaction R07394. No gene is listed for this step.
- Alternative to steps 8-9: 2,3-Diketo-5-methylthiopentyl-1-phosphate <=> 1,2-Dihydroxy-5-(methylthio)pent-1-en-3-one. 2,3-Diketo-5-methylthiopentyl-1-phosphate + H2O <=> 1,2-Dihydroxy-5-(methylthio)pent-1-en-3-one + Orthophosphate (R07395, EC 3.1.3.77). Catalysed by enolase-phosphatase E1: enoph1 (111565809).
10. 1,2-Dihydroxy-5-(methylthio)pent-1-en-3-one <=> 4-Methylthio-2-oxobutanoic acid. 1,2-Dihydroxy-5-(methylthio)pent-1-en-3-one + Oxygen <=> 4-Methylthio-2-oxobutanoic acid + Formate (R07364, EC 1.13.11.54). Catalysed by 1,2-dihydroxy-3-keto-5-methylthiopentene dioxygenase: adi1 (111587566).
11. 4-Methylthio-2-oxobutanoic acid <=> L-Methionine. 4-Methylthio-2-oxobutanoic acid + L-Glutamate <=> L-Methionine + 2-Oxoglutarate (R07396, EC 2.6.1.5). Catalysed by tyrosine aminotransferase: tat (111563116).

Reaction sequence 13:
1. L-Leucine <=> 4-Methyl-2-oxopentanoate. L-Leucine + 2-Oxoglutarate <=> 4-Methyl-2-oxopentanoate + L-Glutamate (R01090, EC 2.6.1.42). Catalysed by branched-chain amino acid aminotransferase: bcat2 (111572729), bcat1 (111585233).
2. 4-Methyl-2-oxopentanoate + Enzyme N6-(lipoyl)lysine => [Dihydrolipoyllysine-residue (2-methylpropanoyl)transferase] S-(3-methylbutanoyl)dihydrolipoyllysine. 4-Methyl-2-oxopentanoate + Thiamin diphosphate <=> 3-Methyl-1-hydroxybutyl-ThPP + CO2 (R07601, EC 1.2.4.4). Catalysed by 2-oxoisovalerate dehydrogenase E1 component subunit alpha: bckdha (111579603); 2-oxoisovalerate dehydrogenase E1 component subunit beta: bckdhb (111566637). Then: 3-Methyl-1-hydroxybutyl-ThPP + Enzyme N6-(lipoyl)lysine <=> [Dihydrolipoyllysine-residue (2-methylpropanoyl)transferase] S-(3-methylbutanoyl)dihydrolipoyllysine + Thiamin diphosphate (R07602, EC 1.2.4.4). Catalysed by 2-oxoisovalerate dehydrogenase E1 component subunit alpha: bckdha; 2-oxoisovalerate dehydrogenase E1 component subunit beta: bckdhb.
3. [Dihydrolipoyllysine-residue (2-methylpropanoyl)transferase] S-(3-methylbutanoyl)dihydrolipoyllysine <=> 3-Methylbutanoyl-CoA + Enzyme N6-(dihydrolipoyl)lysine. 3-Methylbutanoyl-CoA + Enzyme N6-(dihydrolipoyl)lysine <=> CoA + [Dihydrolipoyllysine-residue (2-methylpropanoyl)transferase] S-(3-methylbutanoyl)dihydrolipoyllysine (R04097, EC 2.3.1.168). Catalysed by 2-oxoisovalerate dehydrogenase E2 component (dihydrolipoyl transacylase): dbt (111564536).
4. Enzyme N6-(dihydrolipoyl)lysine <=> Enzyme N6-(lipoyl)lysine. Reaction R07618 (dldh), as in step 6 of reaction sequence 6.
5. From the product of step 3: 3-Methylbutanoyl-CoA <=> 3-Methylcrotonyl-CoA. 3-Methylbutanoyl-CoA + FAD <=> 3-Methylcrotonyl-CoA + FADH2 (R04095, EC 1.3.8.4, 1.3.8.7). Catalysed by acyl-CoA dehydrogenase: acadm; isovaleryl-CoA dehydrogenase: ivd (111582669).
6. 3-Methylcrotonyl-CoA <=> 3-Methylglutaconyl-CoA. ATP + 3-Methylcrotonyl-CoA + HCO3- <=> ADP + Orthophosphate + 3-Methylglutaconyl-CoA (R04138, EC 6.4.1.4). Catalysed by 3-methylcrotonyl-CoA carboxylase alpha subunit: mccc1 (111588466); 3-methylcrotonyl-CoA carboxylase beta subunit: si:ch211-198n5.11 (111568297), mccc2 (111580256).
7. 3-Methylglutaconyl-CoA <=> (S)-3-Hydroxy-3-methylglutaryl-CoA. (S)-3-Hydroxy-3-methylglutaryl-CoA <=> 3-Methylglutaconyl-CoA + H2O (R02085, EC 4.2.1.18). Catalysed by methylglutaconyl-CoA hydratase: auh (111579147).
8. (S)-3-Hydroxy-3-methylglutaryl-CoA <=> Acetoacetate. (S)-3-Hydroxy-3-methylglutaryl-CoA <=> Acetyl-CoA + Acetoacetate (R01360, EC 4.1.3.4). Catalysed by hydroxymethylglutaryl-CoA lyase: hmgcll1 (111562679), hmgcl (111579574).

Reaction sequence 14:
1. Oxaloacetate <=> Phosphoenolpyruvate. GTP + Oxaloacetate <=> GDP + Phosphoenolpyruvate + CO2 (R00431, EC 4.1.1.32). Catalysed by phosphoenolpyruvate carboxykinase (GTP): pck1 (111566859), pck2 (111579341). Alternatively: ITP + Oxaloacetate <=> IDP + Phosphoenolpyruvate + CO2 (R00726, EC 4.1.1.32). Catalysed by phosphoenolpyruvate carboxykinase (GTP): pck1, pck2.
2. Phosphoenolpyruvate <=> 2-Phospho-D-glycerate. Reaction R00658 (eno1b, eno1a, 111571074, eno3, eno2, eno4), as in step 9 of reaction sequence 8.
3. 2-Phospho-D-glycerate <=> 3-Phospho-D-glycerate. Reaction R01518 (111564371, pgam2, pgam1b, 111572233, bpgm), as in step 8 of reaction sequence 8.

Name of this pathway: Metabolic pathways - Amphiprion ocellaris (clown anemonefish)
KEGG pathway aoce01100
